Lactobacillus brevis ATCC 14869 (Tjmoutinho/Lactobacillus): Galactose metabolism
Organism: Levilactobacillus brevis ATCC 14869 = DSM 20054
13 reactions and 8 genes.
The model file names no subsystems; reactions are grouped by the subsystem or pathway that their identifiers have in BiGG, VMH, KEGG or MetaCyc, so a group may be only a fragment of its pathway.

reaction | equation | compartment | EC | gene rule | PMID
rxn00214_c: UDPglucose 4-epimerase | UDP-glucose <-> UDP-galactose | cytosol | 5.1.3.2 | 649758_._3_._peg_._285 | -
rxn00355_c: UTP:alpha-D-galactose-1-phosphate uridylyltransferase | UTP + D-Galactose 1-phosphate <-> PPi + UDP-galactose | cytosol | 2.7.7.10 | 649758_._3_._peg_._286 | -
rxn02318_c: D-Galactose 6-phosphate ketol-isomerase | 6-Phospho-D-galactose <-> D-Tagatose 6-phosphate | cytosol | 5.3.1.26 | 649758_._3_._peg_._1896 | -
rxn02316_c: UTP:D-Tagatose 6-phosphate 1-phosphotransferase | UTP + D-Tagatose 6-phosphate <-> UDP + H+ + D-Tagatose 1,6-biphosphate | cytosol | 2.7.1.11 | 649758_._3_._peg_._1924 or 649758_._3_._peg_._666 | -
rxn02315_c: CTP:D-Tagatose 6-phosphate 1-phosphotransferase | CTP + D-Tagatose 6-phosphate <-> H+ + CDP + D-Tagatose 1,6-biphosphate | cytosol | 2.7.1.11 | 649758_._3_._peg_._1924 or 649758_._3_._peg_._666 | -
rxn02314_c: ATP:D-tagatose-6-phosphate 1-phosphotransferase | ATP + D-Tagatose 6-phosphate <-> ADP + H+ + D-Tagatose 1,6-biphosphate | cytosol | 2.7.1.11, 2.7.1.144, 2.7.1.56 | (649758_._3_._peg_._1924 or 649758_._3_._peg_._666) or 649758_._3_._peg_._284 | -
rxn02317_c: ITP:D-Tagatose 6-phosphate 1-phosphotransferase | ITP + D-Tagatose 6-phosphate <-> H+ + IDP + D-Tagatose 1,6-biphosphate | cytosol | 2.7.1.11 | 649758_._3_._peg_._1924 or 649758_._3_._peg_._666 | -
rxn02596_c: a-galactosidase (stachyose) | H2O + Stachyose -> Galactose + Melitose | cytosol | 3.2.1.22 | 649758_._3_._peg_._1879 | -
rxn00817_c: melibiose galactohydrolase | H2O + Melibiose <-> D-Glucose + Galactose | cytosol | 3.2.1.22 | 649758_._3_._peg_._1879 | -
rxn00808_c: ATP:D-galactose 1-phosphotransferase | ATP + Galactose <-> ADP + H+ + D-Galactose 1-phosphate | cytosol | 2.7.1.6 | 649758_._3_._peg_._284 | -
rxn00818_c: Raffinose galactohydrolase | H2O + Melitose -> Sucrose + Galactose | cytosol | 3.2.1.22 | 649758_._3_._peg_._1879 | -
rxn00575_c: sucrose glucohydrolase | H2O + Sucrose -> D-Glucose + D-Fructose | cytosol | 3.2.1.10, 3.2.1.20, 3.2.1.48 | 649758_._3_._peg_._483 | -
rxn03838_c: rxn03838 | H2O + Manninotriose -> Galactose + Melibiose | cytosol | 3.2.1.22 | 649758_._3_._peg_._1879 | -